Synthesis and degradation of ketone bodies in Acidaminococcus fermentans (strain ATCC 25085 / DSM 20731 / VR4)
Subsystem of Path2Models BMID000000141191, a genome-scale metabolic model of Acidaminococcus fermentans (strain ATCC 25085 / DSM 20731 / VR4). It holds 1 reaction and 2 genes.
The model assigns no subsystems; reactions are grouped by the KEGG pathway of their KEGG reaction, so a group may be only a fragment of its pathway. Arrows are two-way because the pipeline did not curate directions.

1. Acetyl-CoA:acetyl-CoA C-acetyltransferase, EC 2.3.1.16, 2.3.1.9
   CoA + acetoacetyl-CoA(4-) ⇌ 2 acetyl-CoA(4-)  (intracellular)
   Genes: ACFER_RS01975 [Acfer_0375] or ACFER_RS07525 [Acfer_1478]
   KEGG R00238

Genes: ACFER_RS01975, ACFER_RS07525